Transport, Inner Membrane in an organism or community that the file does not name (part 2 of 2)
Subsystem of SRR9221997.asm1 (Gibbons-Lab/2021_microbiome_course_data), a genome-scale metabolic model of an organism or community that the file does not name. It holds 164 reactions and 104 genes.
The model file names no subsystems; reactions are grouped by the subsystem or pathway that their identifiers have in BiGG, VMH, KEGG or MetaCyc, so a group may be only a fragment of its pathway.

- Methanol [periplasm] <=> Methanol [cytosol]. Methanol reversible transport via diffusion (periplasm), spontaneous (no gene). Rhea 34871, 34872; MetaNetX MNXR101464.
- ATP [cytosol] + H2O [cytosol] + L-Methionine [periplasm] => ADP [cytosol] + H+ [cytosol] + L-Methionine [cytosol] + Phosphate [cytosol]. L-methionine transport via ABC system (periplasm), encoded by (k141_106_19 and k141_106_20) or (k141_106_20 and k141_1_7) or (k141_46_116 and k141_47_45) or (k141_106_19 and k141_106_20 and k141_1_7) or (k141_106_19 and k141_1_7 and k141_1_8) or (k141_106_21 and k141_1_6 and k141_1_8). Rhea 29779, 29780; MetaNetX MNXR101489.
- H+ [periplasm] + Magnesium [periplasm] => H+ [cytosol] + Magnesium [cytosol]. Magnesium transport in via proton symport (periplasm), encoded by k141_42_65. MetaNetX MNXR101553.
- Potassium [cytosol] + Ammonium [periplasm] => Potassium [periplasm] + Ammonium [cytosol]. Ammonium transport out via K+ antiport (periplasm), encoded by k141_42_79. MetaNetX MNXR101952.
- ATP [cytosol] + H2O [cytosol] + Ornithine [periplasm] => ADP [cytosol] + H+ [cytosol] + Ornithine [cytosol] + Phosphate [cytosol]. Ornithine transport via ABC system (periplasm) (EC 3.6.3.21), encoded by (k141_169_18 and k141_64_4) or (k141_156_1 and k141_169_18 and k141_46_114) or (k141_169_18 and k141_169_34 and k141_46_114) or (k141_169_18 and k141_45_49 and k141_46_114) or (k141_106_1 and k141_169_24 and k141_46_114 and k141_46_116). Rhea 29883, 29884; MetaNetX MNXR102222.
- ATP [cytosol] + H2O [cytosol] + 1,2-didodecanoyl-sn-glycerol 3-phosphate [cytosol] => ADP [cytosol] + H+ [cytosol] + 1,2-didodecanoyl-sn-glycerol 3-phosphate [periplasm] + Phosphate [cytosol]. Phosphatidate transport via ABC system (n-C12:0, periplasm), encoded by k141_15_6. MetaNetX MNXR102304.
- ATP [cytosol] + H2O [cytosol] + 1,2-ditetradecanoyl-sn-glycerol 3-phosphate [cytosol] => ADP [cytosol] + H+ [cytosol] + 1,2-ditetradecanoyl-sn-glycerol 3-phosphate [periplasm] + Phosphate [cytosol]. Phosphatidate transport via ABC system (n-C14:0, periplasm), encoded by k141_15_6. MetaNetX MNXR102305.
- ATP [cytosol] + H2O [cytosol] + 1,2-ditetradec-7-enoyl-sn-glycerol 3-phosphate [cytosol] => ADP [cytosol] + H+ [cytosol] + 1,2-ditetradec-7-enoyl-sn-glycerol 3-phosphate [periplasm] + Phosphate [cytosol]. Phosphatidate transport via ABC system (n-C14:1, periplasm), encoded by k141_15_6. MetaNetX MNXR102306.
- ATP [cytosol] + H2O [cytosol] + 1,2-dihexadecanoyl-sn-glycerol 3-phosphate [cytosol] => ADP [cytosol] + H+ [cytosol] + 1,2-dihexadecanoyl-sn-glycerol 3-phosphate [periplasm] + Phosphate [cytosol]. Phosphatidate transport via ABC system (n-C16:0, periplasm), encoded by k141_15_6. MetaNetX MNXR102307.
- ATP [cytosol] + H2O [cytosol] + 1,2-dihexadec-9-enoyl-sn-glycerol 3-phosphate [cytosol] => ADP [cytosol] + H+ [cytosol] + 1,2-dihexadec-9-enoyl-sn-glycerol 3-phosphate [periplasm] + Phosphate [cytosol]. Phosphatidate transport via ABC system (n-C16:1, periplasm), encoded by k141_15_6. MetaNetX MNXR102308.
- ATP [cytosol] + H2O [cytosol] + 1,2-dioctadecanoyl-sn-glycerol 3-phosphate [cytosol] => ADP [cytosol] + H+ [cytosol] + 1,2-dioctadecanoyl-sn-glycerol 3-phosphate [periplasm] + Phosphate [cytosol]. Phosphatidate transport via ABC system (n-C18:0, periplasm), encoded by k141_15_6. MetaNetX MNXR102309.
- ATP [cytosol] + H2O [cytosol] + 1,2-dioctadec-11-enoyl-sn-glycerol 3-phosphate [cytosol] => ADP [cytosol] + H+ [cytosol] + 1,2-dioctadec-11-enoyl-sn-glycerol 3-phosphate [periplasm] + Phosphate [cytosol]. Phosphatidate transport via ABC system (n-C18:1, periplasm), encoded by k141_15_6. MetaNetX MNXR102310.
- ATP [cytosol] + H2O [cytosol] + Phosphatidylethanolamine (didodecanoyl, n-C12:0) [cytosol] => ADP [cytosol] + H+ [cytosol] + Phosphatidylethanolamine (didodecanoyl, n-C12:0) [periplasm] + Phosphate [cytosol]. Phosphatidylethanolamine transport via ABC system (n-C12:0, periplasm), encoded by k141_15_6. MetaNetX MNXR102441.
- ATP [cytosol] + H2O [cytosol] + Phosphatidylethanolamine (ditetradec-7-enoyl, n-C14:1) [cytosol] => ADP [cytosol] + H+ [cytosol] + Phosphatidylethanolamine (ditetradec-7-enoyl, n-C14:1) [periplasm] + Phosphate [cytosol]. Phosphatidylethanolamine transport via ABC system (n-C14:1, periplasm), encoded by k141_15_6. MetaNetX MNXR102443.
- ATP [cytosol] + H2O [cytosol] + Phosphatidylethanolamine (dihexadec-9enoyl, n-C16:1) [cytosol] => ADP [cytosol] + H+ [cytosol] + Phosphatidylethanolamine (dihexadec-9enoyl, n-C16:1) [periplasm] + Phosphate [cytosol]. Phosphatidylethanolamine transport via ABC system (n-C16:1, periplasm), encoded by k141_15_6. MetaNetX MNXR102445.
- ATP [cytosol] + H2O [cytosol] + Phosphatidylethanolamine (dioctadecanoyl, n-C18:0) [cytosol] => ADP [cytosol] + H+ [cytosol] + Phosphatidylethanolamine (dioctadecanoyl, n-C18:0) [periplasm] + Phosphate [cytosol]. Phosphatidylethanolamine transport via ABC system (n-C18:0, periplasm), encoded by k141_15_6. MetaNetX MNXR102450.
- ATP [cytosol] + H2O [cytosol] + Phosphatidylethanolamine (dioctadec-11-enoyl, n-C18:1) [cytosol] => ADP [cytosol] + H+ [cytosol] + Phosphatidylethanolamine (dioctadec-11-enoyl, n-C18:1) [periplasm] + Phosphate [cytosol]. Phosphatidylethanolamine transport via ABC system (n-C18:1, periplasm), encoded by k141_15_6. MetaNetX MNXR102459.
- ATP [cytosol] + H2O [cytosol] + Phosphatidylglycerol (didodecanoyl, n-C12:0) [cytosol] => ADP [cytosol] + H+ [cytosol] + Phosphatidylglycerol (didodecanoyl, n-C12:0) [periplasm] + Phosphate [cytosol]. Phosphatidylglycerol transport via ABC system (n-C12:0, periplasm), encoded by k141_15_6. MetaNetX MNXR102516.
- ATP [cytosol] + H2O [cytosol] + Phosphatidylglycerol (ditetradecanoyl, n-C14:0) [cytosol] => ADP [cytosol] + H+ [cytosol] + Phosphatidylglycerol (ditetradecanoyl, n-C14:0) [periplasm] + Phosphate [cytosol]. Phosphatidylglycerol transport via ABC system (n-C14:0, periplasm), encoded by k141_15_6. MetaNetX MNXR102517.
- ATP [cytosol] + H2O [cytosol] + Phosphatidylglycerol (ditetradec-7-enoyl, n-C14:1) [cytosol] => ADP [cytosol] + H+ [cytosol] + Phosphatidylglycerol (ditetradec-7-enoyl, n-C14:1) [periplasm] + Phosphate [cytosol]. Phosphatidylglycerol transport via ABC system (n-C14:1, periplasm), encoded by k141_15_6. MetaNetX MNXR102518.
- ATP [cytosol] + H2O [cytosol] + Phosphatidylglycerol (dihexadecanoyl, n-C16:0) [cytosol] => ADP [cytosol] + H+ [cytosol] + Phosphatidylglycerol (dihexadecanoyl, n-C16:0) [periplasm] + Phosphate [cytosol]. Phosphatidylglycerol transport via ABC system (n-C16:0, periplasm), encoded by k141_15_6. MetaNetX MNXR102519.
- ATP [cytosol] + H2O [cytosol] + Phosphatidylglycerol (dihexadec-9-enoyl, n-C16:1) [cytosol] => ADP [cytosol] + H+ [cytosol] + Phosphatidylglycerol (dihexadec-9-enoyl, n-C16:1) [periplasm] + Phosphate [cytosol]. Phosphatidylglycerol transport via ABC system (n-C16:1, periplasm), encoded by k141_15_6. MetaNetX MNXR102520.
- ATP [cytosol] + H2O [cytosol] + Phosphatidylglycerol (dioctadecanoyl, n-C18:0) [cytosol] => ADP [cytosol] + H+ [cytosol] + Phosphatidylglycerol (dioctadecanoyl, n-C18:0) [periplasm] + Phosphate [cytosol]. Phosphatidylglycerol transport via ABC system (n-C18:0, periplasm), encoded by k141_15_6. MetaNetX MNXR102521.
- ATP [cytosol] + H2O [cytosol] + Phosphatidylglycerol (dioctadec-11-enoyl, n-C18:1) [cytosol] => ADP [cytosol] + H+ [cytosol] + Phosphatidylglycerol (dioctadec-11-enoyl, n-C18:1) [periplasm] + Phosphate [cytosol]. Phosphatidylglycerol transport via ABC system (n-C18:1, periplasm), encoded by k141_15_6. MetaNetX MNXR102524.
- ATP [cytosol] + H2O [cytosol] + Phosphatidylglycerophosphate (didodecanoyl, n-C12:0) [cytosol] => ADP [cytosol] + H+ [cytosol] + Phosphatidylglycerophosphate (didodecanoyl, n-C12:0) [periplasm] + Phosphate [cytosol]. Phosphatidylglycerophosphate transport via ABC system (n-C12:0, periplasm), encoded by k141_15_6. MetaNetX MNXR102550.
- ATP [cytosol] + H2O [cytosol] + Phosphatidylglycerophosphate (ditetradecanoyl, n-C14:0) [cytosol] => ADP [cytosol] + H+ [cytosol] + Phosphatidylglycerophosphate (ditetradecanoyl, n-C14:0) [periplasm] + Phosphate [cytosol]. Phosphatidylglycerophosphate transport via ABC system (n-C14:0, periplasm), encoded by k141_15_6. MetaNetX MNXR102551.
- ATP [cytosol] + H2O [cytosol] + Phosphatidylglycerophosphate (ditetradec-7-enoyl, n-C14:1) [cytosol] => ADP [cytosol] + H+ [cytosol] + Phosphatidylglycerophosphate (ditetradec-7-enoyl, n-C14:1) [periplasm] + Phosphate [cytosol]. Phosphatidylglycerophosphate transport via ABC system (n-C14:1, periplasm), encoded by k141_15_6. MetaNetX MNXR102552.
- ATP [cytosol] + H2O [cytosol] + Phosphatidylglycerophosphate (dihexadecanoyl, n-C16:0) [cytosol] => ADP [cytosol] + H+ [cytosol] + Phosphatidylglycerophosphate (dihexadecanoyl, n-C16:0) [periplasm] + Phosphate [cytosol]. Phosphatidylglycerophosphate transport via ABC system (n-C16:0, periplasm), encoded by k141_15_6. MetaNetX MNXR102553.
- ATP [cytosol] + H2O [cytosol] + Phosphatidylglycerophosphate (dihexadec-9-enoyl, n-C16:1) [cytosol] => ADP [cytosol] + H+ [cytosol] + Phosphatidylglycerophosphate (dihexadec-9-enoyl, n-C16:1) [periplasm] + Phosphate [cytosol]. Phosphatidylglycerophosphate transport via ABC system (n-C16:1, periplasm), encoded by k141_15_6. MetaNetX MNXR102554.
- ATP [cytosol] + H2O [cytosol] + Phosphatidylglycerophosphate (dioctadecanoyl, n-C18:0) [cytosol] => ADP [cytosol] + H+ [cytosol] + Phosphatidylglycerophosphate (dioctadecanoyl, n-C18:0) [periplasm] + Phosphate [cytosol]. Phosphatidylglycerophosphate transport via ABC system (n-C18:0, periplasm), encoded by k141_15_6. MetaNetX MNXR102555.
- ATP [cytosol] + H2O [cytosol] + Phosphatidylglycerophosphate (dioctadec-11-enoyl, n-C18:1) [cytosol] => ADP [cytosol] + H+ [cytosol] + Phosphatidylglycerophosphate (dioctadec-11-enoyl, n-C18:1) [periplasm] + Phosphate [cytosol]. Phosphatidylglycerophosphate transport via ABC system (n-C18:1, periplasm), encoded by k141_15_6. MetaNetX MNXR102558.
- H+ [periplasm] + L-Phenylalanine [periplasm] => H+ [cytosol] + L-Phenylalanine [cytosol]. L-phenylalanine reversible transport via proton symport (periplasm), encoded by k141_106_43 or k141_110_11 or k141_149_23. Rhea 28923, 28924; MetaNetX MNXR102635.
- ATP [cytosol] + H2O [cytosol] + L-Prolinylglycine [periplasm] => ADP [cytosol] + H+ [cytosol] + Phosphate [cytosol] + L-Prolinylglycine [cytosol]. L-Prolinylglycine (Pro-Gly) transport via ABC system (periplasm), encoded by (k141_66_3 and k141_66_4 and k141_66_5 and k141_66_6) or (k141_100_10 and k141_100_8 and k141_14_10 and k141_66_4 and k141_66_6) or (k141_100_8 and k141_14_10 and k141_66_4 and k141_66_5 and k141_66_6) or (k141_100_8 and k141_66_4 and k141_66_5 and k141_66_6 and k141_66_7). MetaNetX MNXR103190.
- ATP [cytosol] + H2O [cytosol] + L-Proline [periplasm] => ADP [cytosol] + H+ [cytosol] + Phosphate [cytosol] + L-Proline [cytosol]. L-proline transport via ABC system (periplasm), encoded by k141_1_8 or k141_20_6 or k141_27_20 or (k141_46_116 and k141_47_45) or (k141_106_32 and k141_106_34 and k141_106_35 and k141_116_57). Rhea 29815, 29816; MetaNetX MNXR103210.
- H+ [periplasm] + L-Proline [periplasm] => H+ [cytosol] + L-Proline [cytosol]. L-proline reversible transport via proton symport (periplasm), encoded by k141_109_23 or k141_110_11 or k141_149_23. Rhea 28963, 28964; MetaNetX MNXR103211.
- ATP [cytosol] + H2O [cytosol] + Putrescine [periplasm] => ADP [cytosol] + H+ [cytosol] + Phosphate [cytosol] + Putrescine [cytosol]. Putrescine transport via ABC system (periplasm) (EC 3.6.3.31), encoded by k141_106_24 or k141_140_4 or k141_31_2 or k141_64_5 or (k141_140_2 and k141_140_4) or (k141_140_1 and k141_140_2 and k141_140_4). Rhea 29995, 29996; MetaNetX MNXR103338.
- ATP [cytosol] + H2O [cytosol] + D-Ribose [periplasm] => ADP [cytosol] + H+ [cytosol] + Phosphate [cytosol] + D-Ribose [cytosol]. D-ribose transport via ABC system (periplasm) (EC 3.6.3.17), encoded by k141_169_28 or k141_17_4 or (k141_169_28 and k141_17_5). Rhea 29903, 29904; MetaNetX MNXR104034.
- ATP [cytosol] + H2O [cytosol] + Salmochelin-S4 [cytosol] => ADP [cytosol] + H+ [cytosol] + Phosphate [cytosol] + Salmochelin-S4 [periplasm]. Salmochelin S4 transport via ABC system periplasm, encoded by k141_15_6. MetaNetX MNXR104260.
- H+ [periplasm] + Shikimate [periplasm] => H+ [cytosol] + Shikimate [cytosol]. Shikimate transport in via proton symport (periplasm), encoded by k141_109_23. Rhea 28971, 28972; MetaNetX MNXR104393.
- ATP [cytosol] + H2O [cytosol] + Sulfite [periplasm] => ADP [cytosol] + H+ [cytosol] + Phosphate [cytosol] + Sulfite [cytosol]. Sulfite transport via ABC system (periplasm), encoded by k141_47_18 or k141_99_1. MetaNetX MNXR104458.
- ATP [cytosol] + H2O [cytosol] + Spermidine [periplasm] => ADP [cytosol] + H+ [cytosol] + Phosphate [cytosol] + Spermidine [cytosol]. Spermidine transport via ABC system (periplasm) (EC 3.6.3.31), encoded by k141_140_4 or (k141_140_2 and k141_140_4). Rhea 29999, 30000; MetaNetX MNXR104494.
- Phosphoenolpyruvate [cytosol] + Sucrose [periplasm] => Pyruvate [cytosol] + Sucrose 6-phosphate [cytosol]. Sucrose transport via PEP:Pyr  (periplasm), encoded by k141_169_7 or (k141_166_92 and k141_25_19). MetaNetX MNXR104643.
- Phosphoenolpyruvate [cytosol] + D-Tagatose [periplasm] => Pyruvate [cytosol] + D-Tagatose-1-phosphate [cytosol]. D Tagatose transport via PEPPyr PTS periplasm, encoded by k141_166_51 and k141_166_92. MetaNetX MNXR104711.
- H+ [periplasm] + Thymidine [periplasm] => H+ [cytosol] + Thymidine [cytosol]. Thymidine transport in via proton symport (periplasm), encoded by k141_95_1. Rhea 29955, 29956; MetaNetX MNXR104818.
- ATP [cytosol] + H2O [cytosol] + L-Threonine [periplasm] => ADP [cytosol] + H+ [cytosol] + Phosphate [cytosol] + L-Threonine [cytosol]. L-threonine transport via ABC system (periplasm), encoded by (k141_106_32 and k141_106_34 and k141_106_35) or (k141_106_32 and k141_106_33 and k141_106_34 and k141_106_35). MetaNetX MNXR104849.
- H+ [periplasm] + L-Tryptophan [periplasm] => H+ [cytosol] + L-Tryptophan [cytosol]. L-tryptophan reversible transport via proton symport (periplasm), encoded by k141_106_43 or k141_110_11. Rhea 28879, 28880; MetaNetX MNXR104950.
- H+ [periplasm] + L-Tyrosine [periplasm] => H+ [cytosol] + L-Tyrosine [cytosol]. L-tyrosine reversible transport via proton symport (periplasm), encoded by k141_106_43 or k141_110_11 or k141_149_23. Rhea 28875, 28876; MetaNetX MNXR105003.
- H+ [periplasm] + Urate [periplasm] => H+ [cytosol] + Urate [cytosol]. Uric acid transporter, encoded by k141_161_43.
- H+ [periplasm] + Uracil [periplasm] => H+ [cytosol] + Uracil [cytosol]. Uracil transport in via proton symport (periplasm), encoded by k141_161_43. Rhea 29239, 29240; MetaNetX MNXR105148.
- Urea [periplasm] <=> Urea [cytosol]. Urea transport via facilitate diffusion (periplasm), no gene assigned. Rhea 32799, 32800; MetaNetX MNXR105156.
- H+ [periplasm] + Uridine [periplasm] => H+ [cytosol] + Uridine [cytosol]. Uridine transport in via proton symport (periplasm), encoded by k141_95_1. Rhea 29951, 29952; MetaNetX MNXR105166.
- ATP [cytosol] + H2O [cytosol] + L-Valine [periplasm] => ADP [cytosol] + H+ [cytosol] + Phosphate [cytosol] + L-Valine [cytosol]. L-valine transport via ABC system (periplasm), encoded by (k141_46_116 and k141_47_45) or (k141_106_32 and k141_106_34 and k141_106_35) or (k141_106_33 and k141_106_34 and k141_106_35) or (k141_106_32 and k141_106_33 and k141_106_34 and k141_106_35). Rhea 29803, 29804; MetaNetX MNXR105187.
- H+ [periplasm] + L-Valine [periplasm] => H+ [cytosol] + L-Valine [cytosol]. L-valine reversible transport via proton symport (periplasm), encoded by k141_106_46. MetaNetX MNXR105188.
- H+ [periplasm] + Xanthine [periplasm] => H+ [cytosol] + Xanthine [cytosol]. Xanthine transport in via proton symport (periplasm), encoded by k141_161_43. Rhea 29663, 29664; MetaNetX MNXR105227.
- Xanthine [periplasm] <=> Xanthine [cytosol]. Xanthine reversible transport (periplasm), no gene assigned. MetaNetX MNXR105226.
- ATP [cytosol] + H2O [cytosol] + (2R,4S)-2-methyl-2,3,3,4-tetrahydroxytetrahydrofuran [periplasm] => ADP [cytosol] + H+ [cytosol] + (2R,4S)-2-methyl-2,3,3,4-tetrahydroxytetrahydrofuran [cytosol] + Phosphate [cytosol]. Autoinducer-2 ABC transporter, encoded by k141_161_13.
- (2R,4S)-2-methyl-2,3,3,4-tetrahydroxytetrahydrofuran [cytosol] => (2R,4S)-2-methyl-2,3,3,4-tetrahydroxytetrahydrofuran [periplasm]. Quorum signal AI-2 exporter, no gene assigned.
- L-Arabinose [periplasm] + ATP [cytosol] + H2O [cytosol] => ADP [cytosol] + L-Arabinose [cytosol] + H+ [cytosol] + Phosphate [cytosol]. L-arabinose transport via ABC system (periplasm) (EC 3.6.3.17), encoded by k141_161_13 or k141_166_84. MetaNetX MNXR95935.
- L-Arabinose [cytosol] + H+ [periplasm] => L-Arabinose [periplasm] + H+ [cytosol]. L-arabinose transport via proton antiport (periplasm), encoded by k141_143_20. MetaNetX MNXR95937.
- Agmatine [cytosol] + L-Arginine [periplasm] <=> Agmatine [periplasm] + L-Arginine [cytosol]. Arginine/agmatine antiport (periplasm), no gene assigned. Rhea 29651, 29652; MetaNetX MNXR95938.
- L-Arginine [cytosol] + H+ [periplasm] => L-Arginine [periplasm] + H+ [cytosol]. L-arginine transport out via proton antiport (cytoplasm to periplasm), no gene assigned. MetaNetX MNXR95954.
- L-Arginine [periplasm] + ATP [cytosol] + H2O [cytosol] => ADP [cytosol] + L-Arginine [cytosol] + H+ [cytosol] + Phosphate [cytosol]. L-arginine transport via ABC system (periplasm) (EC 3.6.3.21), encoded by k141_106_1 or (k141_169_18 and k141_64_4) or (k141_46_116 and k141_47_45) or (k141_106_1 and k141_46_114 and k141_56_33) or (k141_156_1 and k141_169_18 and k141_46_114) or (k141_169_18 and k141_169_34 and k141_46_114) or (k141_169_18 and k141_45_49 and k141_46_114) or (k141_106_1 and k141_46_114 and k141_47_46 and k141_56_33) or (k141_46_114 and k141_46_116 and k141_47_46 and k141_56_33). Rhea 29879, 29880; MetaNetX MNXR95952.
- L-Arginine [periplasm] + H+ [periplasm] => L-Arginine [cytosol] + H+ [cytosol]. L lysine transport in via proton symport  periplasm, encoded by k141_102_17.
- ATP [cytosol] + Chromate [periplasm] + H2O [cytosol] => ADP [cytosol] + Chromate [cytosol] + H+ [cytosol] + Phosphate [cytosol]. Chromate transport via ABC system (periplasm), encoded by k141_47_18 or k141_99_1. MetaNetX MNXR96912.
- Chromate [cytosol] + H+ [periplasm] => Chromate [periplasm] + H+ [cytosol]. Chromate transport out via proton antiport (cytoplasm to periplasm), no gene assigned. MetaNetX MNXR96913.
- ATP [cytosol] + L-Cysteine [cytosol] + H2O [cytosol] => ADP [cytosol] + L-Cysteine [periplasm] + H+ [cytosol] + Phosphate [cytosol]. L-cysteine export via ABC system (cytoplasm to periplasm) (EC 3.6.3.21), encoded by k141_109_41 or k141_109_42 or k141_14_17 or k141_15_5 or (k141_109_41 and k141_109_42). Rhea 29783, 29784; MetaNetX MNXR97026.
- ATP [cytosol] + L-Cysteine [periplasm] + H2O [cytosol] => ADP [cytosol] + L-Cysteine [cytosol] + H+ [cytosol] + Phosphate [cytosol]. L-cysteine uptake via ABC system (periplasm) (EC 3.6.3.21), encoded by (k141_169_18 and k141_46_115) or (k141_106_1 and k141_47_45 and k141_47_46). Rhea 29783, 29784; MetaNetX MNXR97025.
- D Arabinose [periplasm] + ATP [cytosol] + H2O [cytosol] => ADP [cytosol] + D Arabinose [cytosol] + H+ [cytosol] + Phosphate [cytosol]. D-arabinose transport via ABC system (periplasm), encoded by k141_166_84. MetaNetX MNXR95934.
- D Arabinose [cytosol] + H+ [periplasm] => D Arabinose [periplasm] + H+ [cytosol]. D-arabinose transport via proton antiport (periplasm), encoded by k141_143_20. MetaNetX MNXR97149.
- ATP [cytosol] + Glycine betaine [periplasm] + H2O [cytosol] => ADP [cytosol] + Glycine betaine [cytosol] + H+ [cytosol] + Phosphate [cytosol]. Glycine betaine transport via ABC system (periplasm), encoded by k141_156_46 or k141_1_8 or k141_20_6. Rhea 32783, 32784; MetaNetX MNXR100314.
- Glycine betaine [cytosol] + H+ [periplasm] => Glycine betaine [periplasm] + H+ [cytosol]. Glycine betaine transport via proton antiport (periplasm), no gene assigned.
- Glycine betaine [periplasm] + H+ [periplasm] => Glycine betaine [cytosol] + H+ [cytosol]. Glycine betaine transport via proton symport (periplasm), encoded by k141_57_4. MetaNetX MNXR100315.
- Glycine betaine [periplasm] + Sodium [periplasm] => Glycine betaine [cytosol] + Sodium [cytosol]. Betaine transport  sodium symport, encoded by k141_57_4.
- Glycine [periplasm] + H+ [periplasm] => Glycine [cytosol] + H+ [cytosol]. Glycine transport in via proton symport (periplasm), encoded by k141_110_11 or k141_42_24 or k141_57_4. Rhea 28899, 28900; MetaNetX MNXR100368.
- Glycine [cytosol] <=> Glycine [periplasm]. Glycine transport via facillitated diffusion, no gene assigned.
- ATP [cytosol] + Reduced glutathione [cytosol] + H2O [cytosol] => ADP [cytosol] + Reduced glutathione [periplasm] + H+ [cytosol] + Phosphate [cytosol]. Glutathione export via ABC system (cytoplasm to periplasm), encoded by k141_109_41 or k141_109_42 or k141_116_40 or k141_14_17 or k141_15_5 or (k141_109_41 and k141_109_42). Rhea 29787, 29788; MetaNetX MNXR100447.
- ATP [cytosol] + Reduced glutathione [periplasm] + H2O [cytosol] => ADP [cytosol] + Reduced glutathione [cytosol] + H+ [cytosol] + Phosphate [cytosol]. Reduced glutathione via ABC system (periplasm), encoded by (k141_100_9 and k141_66_3 and k141_66_5) or (k141_100_9 and k141_66_4 and k141_66_5). Rhea 29787, 29788; MetaNetX MNXR100448.
- H+ [periplasm] + Melibiose [periplasm] => H+ [cytosol] + Melibiose [cytosol]. Melibiose transport in via symport (periplasm), encoded by k141_65_18. MetaNetX MNXR138587.
- H+ [periplasm] + Melibiose [cytosol] => H+ [cytosol] + Melibiose [periplasm]. Melibiose transport in via antiport (periplasm), encoded by k141_143_20. MetaNetX MNXR138588.
- ATP [cytosol] + H2O [cytosol] + Protoheme [periplasm] => ADP [cytosol] + H+ [cytosol] + Protoheme [cytosol] + Phosphate [cytosol]. Protoheme transport via ABC system  periplasm to cytosol, encoded by k141_186_13.
- ATP [cytosol] + H2O [cytosol] + Protoheme [cytosol] => ADP [cytosol] + H+ [cytosol] + Protoheme [periplasm] + Phosphate [cytosol]. Protoheme transport via ABC system (periplasm) (EC 3.6.3.41), encoded by k141_101_30 or k141_166_84 or k141_186_13. Rhea 19261, 19262; MetaNetX MNXR102624.